One subsystem of gapseq_com (YunliEricHsieh/IMIC), a genome-scale metabolic model of an organism or community that the file does not name: 5 reactions and 8 genes.
The model file names no subsystems; reactions are grouped by the subsystem or pathway that their identifiers have in BiGG, VMH, KEGG or MetaCyc, so a group may be only a fragment of its pathway.

1. ubiquinol---cytochrome-c reductase
   Ubiquinol-8-e0 [extracellular space] + 2 Cytochrome c3+-e0 [extracellular space] -> 2 H+-c0 [c 8] + Ubiquinone-8-e0 [extracellular space] + 2 Cytochrome c2+-e0 [extracellular space]
   Genes: HLX50_04295 or HLX50_08245

2. cytochrome-c reductase (menaquinol 7: 3 protons)
   H+-c0 [c 8] + mql7-c0 [c 8] + 2 Cytochrome c3+-c0 [c 8] -> Menaquinone 7-c0 [c 8] + 2 Cytochrome c2+-c0 [c 8] + 3 H+-e0 [extracellular space]
   Genes: HLX50_07270

3. cytochrome-c reductase (menaquinol 7: 3 protons)
   Menaquinone 7-c0 [c 8] + 2 Cytochrome c2+-c0 [c 8] + 3 H+-e0 [extracellular space] -> H+-c0 [c 8] + mql7-c0 [c 8] + 2 Cytochrome c3+-c0 [c 8]
   Genes: HLX50_15100 or HLX50_22625

4. Ubiquinol:ferricytochrome-c oxidoreductase
   QH2-c0 + 2 Cytochrome c3+-c0 -> 2 H+-c0 + Q-c0 + 2 Cytochrome c2+-c0  (c 8)
   Genes: HLX50_09600 or HLX50_20965

5. cytochrome-c reductase (ubiquinol8: 4 protons translocated)
   Ubiquinol-8-c0 [c 8] + 2 Cytochrome c3+-c0 [c 8] -> Ubiquinone-8-c0 [c 8] + 2 Cytochrome c2+-c0 [c 8] + 2 H+-e0 [extracellular space]
   Genes: HLX50_02025

Subsystem: nitrate reduction X (dissimilatory, periplasmic)